A KEGG organism pathway
Organism: Pseudarthrobacter phenanthrenivorans (Prokaryotes > Bacteria > Actinomycetota > Pseudarthrobacter)
Projected from a reference pathway through KEGG orthologs, so not all of it need apply to this organism.

Reaction sequence 1
(1) Pyruvate => (S)-2-Acetolactate. (S)-2-Acetolactate + CO2 <=> 2 Pyruvate (R00226, EC 2.2.1.6). Catalysed by acetolactate synthase I/II/III large subunit: Asphe3_08870, Asphe3_24070; acetolactate synthase I/III small subunit: Asphe3_24060.
(2) (S)-2-Acetolactate <=> 3-Hydroxy-3-methyl-2-oxobutanoic acid (R05071, EC 1.1.1.86). Catalysed by ketol-acid reductoisomerase: Asphe3_24050.
(3) 3-Hydroxy-3-methyl-2-oxobutanoic acid => (R)-2,3-Dihydroxy-3-methylbutanoate. (R)-2,3-Dihydroxy-3-methylbutanoate + NADP+ <=> 3-Hydroxy-3-methyl-2-oxobutanoic acid + NADPH + H+ (R04440, EC 1.1.1.86). Catalysed by ketol-acid reductoisomerase: Asphe3_24050.
  Alternative to steps 2-3: (S)-2-Acetolactate => (R)-2,3-Dihydroxy-3-methylbutanoate. (R)-2,3-Dihydroxy-3-methylbutanoate + NADP+ <=> (S)-2-Acetolactate + NADPH + H+ (R04439, EC 1.1.1.86). Catalysed by ketol-acid reductoisomerase: Asphe3_24050.
(4) (R)-2,3-Dihydroxy-3-methylbutanoate => 3-Methyl-2-oxobutanoic acid. (R)-2,3-Dihydroxy-3-methylbutanoate <=> 3-Methyl-2-oxobutanoic acid + H2O (R04441, EC 4.2.1.9). Catalysed by dihydroxy-acid dehydratase: Asphe3_01420, Asphe3_24080.
(5) 3-Methyl-2-oxobutanoic acid <=> L-Valine. L-Valine + 2-Oxoglutarate <=> 3-Methyl-2-oxobutanoic acid + L-Glutamate (R01214, EC 2.6.1.42). Catalysed by branched-chain amino acid aminotransferase: Asphe3_23970.
(6) New starting compound: 2-Oxobutanoate => (S)-2-Aceto-2-hydroxybutanoate. Pyruvate + 2-Oxobutanoate <=> (S)-2-Aceto-2-hydroxybutanoate + CO2 (R08648, EC 2.2.1.6). Catalysed by acetolactate synthase I/II/III large subunit: Asphe3_08870, Asphe3_24070; acetolactate synthase I/III small subunit: Asphe3_24060.
(7) (S)-2-Aceto-2-hydroxybutanoate <=> (R)-3-Hydroxy-3-methyl-2-oxopentanoate (R05069, EC 1.1.1.86). Catalysed by ketol-acid reductoisomerase: Asphe3_24050.
(8) (R)-3-Hydroxy-3-methyl-2-oxopentanoate => (R)-2,3-Dihydroxy-3-methylpentanoate. (R)-2,3-Dihydroxy-3-methylpentanoate + NADP+ <=> (R)-3-Hydroxy-3-methyl-2-oxopentanoate + NADPH + H+ (R05068, EC 1.1.1.86). Catalysed by ketol-acid reductoisomerase: Asphe3_24050.
(9) (R)-2,3-Dihydroxy-3-methylpentanoate => (S)-3-Methyl-2-oxopentanoic acid. (R)-2,3-Dihydroxy-3-methylpentanoate <=> (S)-3-Methyl-2-oxopentanoic acid + H2O (R05070, EC 4.2.1.9). Catalysed by dihydroxy-acid dehydratase: Asphe3_01420, Asphe3_24080.
(10) (S)-3-Methyl-2-oxopentanoic acid <=> L-Isoleucine. L-Isoleucine + 2-Oxoglutarate <=> (S)-3-Methyl-2-oxopentanoic acid + L-Glutamate (R02199, EC 2.6.1.42). Catalysed by branched-chain amino acid aminotransferase: Asphe3_23970.

Reaction sequence 2
(1) Oxaloacetate + Acetyl-CoA => Citrate. Citrate + CoA <=> Acetyl-CoA + H2O + Oxaloacetate (R00351, EC 2.3.3.1, 2.3.3.5). Catalysed by citrate synthase: Asphe3_26730; 2-methylcitrate synthase: Asphe3_15040.
(2) Citrate => Isocitrate. Citrate <=> cis-Aconitate + H2O (R01325, EC 4.2.1.3). Catalysed by aconitate hydratase: Asphe3_16180. Then: Isocitrate <=> cis-Aconitate + H2O (R01900, EC 4.2.1.3). Catalysed by aconitate hydratase: Asphe3_16180. Alternatively: Citrate <=> Isocitrate (R01324, EC 4.2.1.3). Catalysed by aconitate hydratase: Asphe3_16180.
(3) Isocitrate => 2-Oxoglutarate. Isocitrate + NADP+ <=> Oxalosuccinate + NADPH + H+ (R01899, EC 1.1.1.42). Catalysed by isocitrate dehydrogenase: Asphe3_11320. Then: Oxalosuccinate <=> 2-Oxoglutarate + CO2 (R00268, EC 1.1.1.42). Catalysed by isocitrate dehydrogenase: Asphe3_11320. Alternatively: Isocitrate + NADP+ <=> 2-Oxoglutarate + CO2 + NADPH + H+ (R00267, EC 1.1.1.42). Catalysed by isocitrate dehydrogenase: Asphe3_11320.

Reaction sequence 3
(1) L-Glutamate => N-Acetyl-L-glutamate. Acetyl-CoA + L-Glutamate <=> CoA + N-Acetyl-L-glutamate (R00259, EC 2.3.1.1). Catalysed by amino-acid N-acetyltransferase: Asphe3_03220; glutamate N-acetyltransferase / amino-acid N-acetyltransferase: Asphe3_14740; N-acetylglutamate synthase: Asphe3_20240.
(2) N-Acetyl-L-glutamate => N-Acetyl-L-glutamate 5-phosphate. ATP + N-Acetyl-L-glutamate <=> ADP + N-Acetyl-L-glutamate 5-phosphate (R02649, EC 2.7.2.8). Catalysed by acetylglutamate kinase: Asphe3_14750.
(3) N-Acetyl-L-glutamate 5-phosphate => N-Acetyl-L-glutamate 5-semialdehyde. N-Acetyl-L-glutamate 5-semialdehyde + Orthophosphate + NADP+ <=> N-Acetyl-L-glutamate 5-phosphate + NADPH + H+ (R03443, EC 1.2.1.38). Catalysed by N-acetyl-gamma-glutamyl-phosphate reductase: Asphe3_14730.
(4) N-Acetyl-L-glutamate 5-semialdehyde => N-Acetylornithine. N-Acetylornithine + 2-Oxoglutarate <=> N-Acetyl-L-glutamate 5-semialdehyde + L-Glutamate (R02283, EC 2.6.1.11). Catalysed by acetylornithine/N-succinyldiaminopimelate aminotransferase: Asphe3_14760.
(5) N-Acetylornithine => L-Ornithine. N-Acetylornithine + L-Glutamate <=> L-Ornithine + N-Acetyl-L-glutamate (R02282, EC 2.3.1.35). Catalysed by glutamate N-acetyltransferase / amino-acid N-acetyltransferase: Asphe3_14740.

Reaction sequence 4
(1) 3-Methyl-2-oxobutanoic acid + Acetyl-CoA => alpha-Isopropylmalate. alpha-Isopropylmalate + CoA <=> Acetyl-CoA + 3-Methyl-2-oxobutanoic acid + H2O (R01213, EC 2.3.3.13). Catalysed by 2-isopropylmalate synthase: Asphe3_19550.
(2) alpha-Isopropylmalate => (2R,3S)-3-Isopropylmalate. alpha-Isopropylmalate <=> 2-Isopropylmaleate + H2O (R03968, EC 4.2.1.33). Catalysed by 3-isopropylmalate/(R)-2-methylmalate dehydratase large subunit: Asphe3_23830; 3-isopropylmalate/(R)-2-methylmalate dehydratase small subunit: Asphe3_23820. Then: (2R,3S)-3-Isopropylmalate <=> 2-Isopropylmaleate + H2O (R04001, EC 4.2.1.33). Catalysed by 3-isopropylmalate/(R)-2-methylmalate dehydratase large subunit: Asphe3_23830; 3-isopropylmalate/(R)-2-methylmalate dehydratase small subunit: Asphe3_23820.
(3) (2R,3S)-3-Isopropylmalate => 4-Methyl-2-oxopentanoate. (2R,3S)-3-Isopropylmalate + NAD+ <=> (2S)-2-Isopropyl-3-oxosuccinate + NADH + H+ (R04426, EC 1.1.1.85). Catalysed by 3-isopropylmalate dehydrogenase: Asphe3_23980. Then: 4-Methyl-2-oxopentanoate + CO2 <=> (2S)-2-Isopropyl-3-oxosuccinate (R01652). Non-enzymatic.

Reaction sequence 5 (genes listed for only part of it)
(1) Pyruvate => (R)-2-Methylmalate. Reaction R07399. No gene is listed for this step.
(2) (R)-2-Methylmalate => 2-Methylmaleate. (R)-2-Methylmalate <=> 2-Methylmaleate + H2O (R03896, EC 4.2.1.35). Catalysed by 3-isopropylmalate/(R)-2-methylmalate dehydratase large subunit: Asphe3_23830; 3-isopropylmalate/(R)-2-methylmalate dehydratase small subunit: Asphe3_23820.
(3) 2-Methylmaleate => D-erythro-3-Methylmalate. 2-Methylmaleate + H2O <=> D-erythro-3-Methylmalate (R03898, EC 4.2.1.35). Catalysed by 3-isopropylmalate/(R)-2-methylmalate dehydratase large subunit: Asphe3_23830; 3-isopropylmalate/(R)-2-methylmalate dehydratase small subunit: Asphe3_23820.
(4) D-erythro-3-Methylmalate => 2-Oxobutanoate. 2-Oxobutanoate + CO2 + NADH + H+ <=> D-erythro-3-Methylmalate + NAD+ (R00994, EC 1.1.1.85). Catalysed by 3-isopropylmalate dehydrogenase: Asphe3_23980.

Further reactions
  L-Aspartate => 4-Phospho-L-aspartate. ATP + L-Aspartate <=> ADP + 4-Phospho-L-aspartate (R00480, EC 2.7.2.4). Catalysed by aspartate kinase: Asphe3_05760.
  4-Phospho-L-aspartate => L-Aspartate 4-semialdehyde. L-Aspartate 4-semialdehyde + Orthophosphate + NADP+ <=> 4-Phospho-L-aspartate + NADPH + H+ (R02291, EC 1.2.1.11). Catalysed by aspartate-semialdehyde dehydrogenase: Asphe3_28660.
  2-Oxoglutarate <=> L-Glutamate. L-Alanine + 2-Oxoglutarate <=> Pyruvate + L-Glutamate (R00258, EC 2.6.1.2). Catalysed by alanine-synthesizing transaminase: Asphe3_26910, Asphe3_39030.
  Links 2-Oxoglutarate + L-Phenylalanine and L-Glutamate + Phenylpyruvate. L-Phenylalanine + 2-Oxoglutarate <=> Phenylpyruvate + L-Glutamate (R00694, EC 2.6.1.1). Catalysed by aspartate aminotransferase: Asphe3_14100, Asphe3_17060, Asphe3_28420; aspartate aminotransferase: Asphe3_29580.
  Links 2-Oxoglutarate + L-Tyrosine and L-Glutamate + 3-(4-Hydroxyphenyl)pyruvate. L-Tyrosine + 2-Oxoglutarate <=> 3-(4-Hydroxyphenyl)pyruvate + L-Glutamate (R00734, EC 2.6.1.1). Catalysed by aspartate aminotransferase: Asphe3_14100, Asphe3_17060, Asphe3_28420; aspartate aminotransferase: Asphe3_29580.
  2-Oxoglutarate => Succinyl-CoA. 2-Oxoglutarate + CoA + NAD+ <=> Succinyl-CoA + CO2 + NADH + H+ (R08549, EC 1.2.1.105). Catalysed by dihydrolipoyl dehydrogenase: Asphe3_15880; multifunctional 2-oxoglutarate metabolism enzyme: Asphe3_25090.
  2-Oxoadipate => Glutaryl-CoA. 2-Oxoadipate + CoA + NAD+ <=> Glutaryl-CoA + CO2 + NADH + H+ (R01933, EC 1.2.1.-). Catalysed by dihydrolipoyl dehydrogenase: Asphe3_15880.
  2-Oxoadipate <=> L-2-Aminoadipate. L-2-Aminoadipate + 2-Oxoglutarate <=> 2-Oxoadipate + L-Glutamate (R01939, EC 2.6.1.39). Catalysed by 2-aminoadipate transaminase: Asphe3_38450.
  Pyruvate => Acetyl-CoA. Pyruvate + CoA + NAD+ <=> Acetyl-CoA + CO2 + NADH + H+ (R00209, EC 1.2.1.104). Catalysed by pyruvate dehydrogenase E1 component subunit alpha: Asphe3_00710; pyruvate dehydrogenase E1 component subunit beta: Asphe3_00700; pyruvate dehydrogenase E1 component: Asphe3_23320; dihydrolipoyl dehydrogenase: Asphe3_15880; pyruvate dehydrogenase E2 component (dihydrolipoyllysine-residue acetyltransferase): Asphe3_00690, Asphe3_15870.
  3-Methyl-2-oxobutanoic acid => 2-Methylpropanoyl-CoA. 3-Methyl-2-oxobutanoic acid + CoA + NAD+ <=> 2-Methylpropanoyl-CoA + CO2 + NADH + H+ (R01210, EC 1.2.1.25). Catalysed by 2-oxoisovalerate dehydrogenase E1 component subunit alpha: Asphe3_13720, Asphe3_30530, Asphe3_38510; 2-oxoisovalerate dehydrogenase E1 component subunit beta: Asphe3_13730, Asphe3_30520, Asphe3_38500; dihydrolipoyl dehydrogenase: Asphe3_15880; 2-oxoisovalerate dehydrogenase E2 component (dihydrolipoyl transacylase): Asphe3_13740, Asphe3_30510, Asphe3_38490.
  2-Oxobutanoate <=> (S)-2-Aminobutanoate. (S)-2-Aminobutanoate + 2-Oxoglutarate <=> 2-Oxobutanoate + L-Glutamate (R10991, EC 2.6.1.42). Catalysed by branched-chain amino acid aminotransferase: Asphe3_23970.
  (S)-3-Methyl-2-oxopentanoic acid => (S)-2-Methylbutanoyl-CoA. (S)-3-Methyl-2-oxopentanoic acid + CoA + NAD+ <=> (S)-2-Methylbutanoyl-CoA + CO2 + NADH + H+ (R03171, EC 1.2.1.25). Catalysed by 2-oxoisovalerate dehydrogenase E1 component subunit alpha: Asphe3_13720, Asphe3_30530, Asphe3_38510; 2-oxoisovalerate dehydrogenase E1 component subunit beta: Asphe3_13730, Asphe3_30520, Asphe3_38500; dihydrolipoyl dehydrogenase: Asphe3_15880; 2-oxoisovalerate dehydrogenase E2 component (dihydrolipoyl transacylase): Asphe3_13740, Asphe3_30510, Asphe3_38490.
  Oxaloacetate <=> L-Aspartate. L-Aspartate + 2-Oxoglutarate <=> Oxaloacetate + L-Glutamate (R00355, EC 2.6.1.1). Catalysed by aspartate aminotransferase: Asphe3_14100, Asphe3_17060, Asphe3_28420; aspartate aminotransferase: Asphe3_29580.
  alpha-Isopropylmalate => (2R,3S)-3-Isopropylmalate. (2R,3S)-3-Isopropylmalate <=> alpha-Isopropylmalate (R10170, EC 4.2.1.33). Catalysed by 3-isopropylmalate/(R)-2-methylmalate dehydratase large subunit: Asphe3_23830; 3-isopropylmalate/(R)-2-methylmalate dehydratase small subunit: Asphe3_23820.
  (2R,3S)-3-Isopropylmalate => 4-Methyl-2-oxopentanoate. (2R,3S)-3-Isopropylmalate + NAD+ <=> 4-Methyl-2-oxopentanoate + CO2 + NADH + H+ (R10052, EC 1.1.1.85). Catalysed by 3-isopropylmalate dehydrogenase: Asphe3_23980.
  4-Methyl-2-oxopentanoate <=> L-Leucine. L-Leucine + 2-Oxoglutarate <=> 4-Methyl-2-oxopentanoate + L-Glutamate (R01090, EC 2.6.1.42). Catalysed by branched-chain amino acid aminotransferase: Asphe3_23970.
  4-Methyl-2-oxopentanoate => 3-Methylbutanoyl-CoA. 4-Methyl-2-oxopentanoate + CoA + NAD+ <=> 3-Methylbutanoyl-CoA + CO2 + NADH + H+ (R01651, EC 1.2.1.25). Catalysed by 2-oxoisovalerate dehydrogenase E1 component subunit alpha: Asphe3_13720, Asphe3_30530, Asphe3_38510; 2-oxoisovalerate dehydrogenase E1 component subunit beta: Asphe3_13730, Asphe3_30520, Asphe3_38500; dihydrolipoyl dehydrogenase: Asphe3_15880; 2-oxoisovalerate dehydrogenase E2 component (dihydrolipoyl transacylase): Asphe3_13740, Asphe3_30510, Asphe3_38490.
  L-Alanine <=> Pyruvate. L-Alanine + Glyoxylate <=> Pyruvate + Glycine (R00369, EC 2.6.1.-). Catalysed by 2-aminoadipate transaminase: Asphe3_38450.
  2-(2'-Methylthio)ethylmalic acid <=> 3-(2'-Methylthio)ethylmalic acid (R08620, EC 4.2.1.170). Catalysed by 3-isopropylmalate/(R)-2-methylmalate dehydratase large subunit: Asphe3_23830.
  Links 2-Oxo-5-methylthiopentanoic acid and Homomethionine. 2-Oxo-5-methylthiopentanoic acid + L-Amino acid <=> Homomethionine + 2-Oxo acid (R08622, EC 2.6.1.-). Catalysed by branched-chain amino acid aminotransferase: Asphe3_23970.
  2-(3'-Methylthio)propylmalic acid <=> 3-(3'-Methylthio)propylmalic acid (R08624, EC 4.2.1.170). Catalysed by 3-isopropylmalate/(R)-2-methylmalate dehydratase large subunit: Asphe3_23830.
  Links 2-Oxo-6-methylthiohexanoic acid and Dihomomethionine. 2-Oxo-6-methylthiohexanoic acid + L-Amino acid <=> Dihomomethionine + 2-Oxo acid (R08626, EC 2.6.1.-). Catalysed by branched-chain amino acid aminotransferase: Asphe3_23970.
  2-(4'-Methylthio)butylmalic acid <=> 3-(4'-Methylthio)butylmalic acid (R08628, EC 4.2.1.170). Catalysed by 3-isopropylmalate/(R)-2-methylmalate dehydratase large subunit: Asphe3_23830.
  2-(5'-Methylthio)pentylmalic acid <=> 3-(5'-Methylthio)pentylmalic acid (R08634, EC 4.2.1.170). Catalysed by 3-isopropylmalate/(R)-2-methylmalate dehydratase large subunit: Asphe3_23830.
  2-(6'-Methylthio)hexylmalic acid <=> 3-(6'-Methylthio)hexylmalic acid (R08641, EC 4.2.1.170). Catalysed by 3-isopropylmalate/(R)-2-methylmalate dehydratase large subunit: Asphe3_23830.
  2-(7'-Methylthio)heptylmalic acid <=> 3-(7'-Methylthio)heptylmalic acid (R08645, EC 4.2.1.170). Catalysed by 3-isopropylmalate/(R)-2-methylmalate dehydratase large subunit: Asphe3_23830.

The pathway described above: 2-Oxocarboxylic acid metabolism - Pseudarthrobacter phenanthrenivorans
KEGG pathway apn01210
Class: Pathway map

Modules complete in this genome
  Valine/isoleucine biosynthesis, pyruvate => valine / 2-oxobutanoate => isoleucine (M00019)
  Ornithine biosynthesis, glutamate => ornithine (M00028)
  Citrate cycle, first carbon oxidation, oxaloacetate => 2-oxoglutarate (M00010)
  Citrate cycle, second carbon oxidation, 2-oxoglutarate => oxaloacetate (M00011)
  Leucine biosynthesis, 2-oxoisovalerate => 2-oxoisocaproate (M00432)
  Pyruvate oxidation, pyruvate => acetyl-CoA (M00307)
